Urea cycle in Escherichia coli JB1 95
Subsystem of AGORA2 Escherichia coli JB1 95, a genome-scale metabolic model of Escherichia coli JB1 95, version 2.01. It holds 10 reactions and 20 genes.

reaction | equation | compartment | EC | gene rule | PMID
N-acetylglutamate synthase | Acetyl-CoA + L-glutamate => N-acetyl-L-glutamate(2-) + CoA + H+ | cytosol | 2.3.1.1 | 869682.4.3272_1.peg | -
Acetylornithine deacetylase, reversible | N(2)-acetyl-L-ornithine + H2O <=> Acetate + Ornithine | cytosol | 3.5.1.14, 3.5.1.16 | 869682.4.2676.peg or 869682.4.3094_14.peg or 869682.4.354_14.peg or 869682.4.459_10.peg | -
Glycine Amidinotransferase, Cytosolic | L-arginine + Glycine <=> guanidinoacetic acid + Ornithine | cytosol | 2.1.4.1 | ECJB195_RS15565 or ECJB195_RS04165 or ECJB195_RS19360 or ECJB195_RS25475 | -
ornithine carbamoyltransferase | Carbamoyl phosphate + Ornithine <=> L-citrulline + H+ + phosphate | cytosol | 2.1.3.3 | 869682.4.2100_21.peg | -
Ornithine Decarboxylase | H+ + Ornithine => CO2 + Putrescine | cytosol | 4.1.1.17 | (WP_001342032.1 or ECJB195_RS16320 or WP_000839772.1 or ECJB195_RS09705) or (WP_001120706.1 or ECJB195_RS10470) | -
Spermidine Synthase | S-Adenosylmethioninamine + Putrescine => 5-Methylthioadenosine + H+ + Spermidine | cytosol | 2.5.1.16 | ECJB195_RS03640 | -
N-acetyl-g-glutamyl-phosphate reductase | 2-acetamido-5-oxopentanoate + NADP+ + phosphate <=> N-acetyl-L-gamma-glutamyl phosphate(3-) + H+ + NADPH | cytosol | 1.2.1.38 | 869682.4.10_5.peg | -
Arginase | L-arginine + H2O => Ornithine + Urea | cytosol | 3.5.3.1 | WP_071532662.1 | -
L-Glutamate 5-Semialdehyde Dehydratase (Spontaneous) | L-Glutamate 5-semialdehyde => 1-Pyrroline-5-carboxylate + H2O + H+ | cytosol | - | - | -
L-Glutamine:Pyruvate Aminotransferase | L-glutamine + Pyruvate => 2-oxoglutaramate + L-alanine | cytosol | 2.6.1.15 | WP_000069227.1 | -

Genes: 869682.4.3272_1.peg, 869682.4.2676.peg, 869682.4.3094_14.peg, 869682.4.354_14.peg, 869682.4.459_10.peg, 869682.4.10_5.peg, WP_071532662.1, ECJB195_RS15565, ECJB195_RS04165, ECJB195_RS19360, ECJB195_RS25475, 869682.4.2100_21.peg, WP_001342032.1, ECJB195_RS16320, WP_000839772.1, ECJB195_RS09705, WP_001120706.1, ECJB195_RS10470, ECJB195_RS03640, WP_000069227.1